# Metabolic pathways - Caballeronia sp. SBC2 (part 11 of 11)
KEGG pathway caba01100
Organism: Caballeronia sp. SBC2 (Prokaryotes > Bacteria > Betaproteobacteria > Caballeronia)
Derived from the reference map by orthology, which does not show that the pathway is active here.

[Further reactions]
* MurAc(oyl-L-Ala-D-gamma-Glu-L-Lys-D-Ala-D-Ala)-diphospho-undecaprenol <=> Undecaprenyl-diphospho-N-acetylmuramoyl-(N-acetylglucosamine)-L-alanyl-gamma-D-glutamyl-L-lysyl-D-alanyl-D-alanine. MurAc(oyl-L-Ala-D-gamma-Glu-L-Lys-D-Ala-D-Ala)-diphospho-undecaprenol + UDP-N-acetyl-alpha-D-glucosamine <=> Undecaprenyl-diphospho-N-acetylmuramoyl-(N-acetylglucosamine)-L-alanyl-gamma-D-glutamyl-L-lysyl-D-alanyl-D-alanine + UDP (R05662, EC 2.4.1.227). Catalysed by UDP-N-acetylglucosamine--N-acetylmuramyl-(pentapeptide) pyrophosphoryl-undecaprenol N-acetylglucosamine transferase: murG.
* XTP <=> Xanthosine 5'-phosphate. XTP + H2O <=> Xanthosine 5'-phosphate + Diphosphate (R02720, EC 3.6.1.66). Catalysed by XTP/dITP diphosphohydrolase: rdgB.
* 5-Hydroxyindoleacetaldehyde <=> Serotonin. Serotonin + H2O + Oxygen <=> 5-Hydroxyindoleacetaldehyde + Ammonia + Hydrogen peroxide (R02908, EC 1.4.3.4). Catalysed by monoamine oxidase: mao.
* D-Sorbitol <=> L-Sorbose. D-Sorbitol + FAD <=> FADH2 + L-Sorbose (R02925, EC 1.1.99.21). Catalysed by D-sorbitol/glycerol dehydrogenase (acceptor) large subunit: polS_1.
* Pantetheine <=> Pantetheine 4'-phosphate. ATP + Pantetheine <=> ADP + Pantetheine 4'-phosphate (R02971, EC 2.7.1.33). Catalysed by type III pantothenate kinase: coaX.
* UDP-N-acetylmuramoyl-L-alanine <=> UDP-N-acetylmuramate. ATP + UDP-N-acetylmuramate + L-Alanine <=> ADP + Orthophosphate + UDP-N-acetylmuramoyl-L-alanine (R03193, EC 6.3.2.8). Catalysed by UDP-N-acetylmuramate--alanine ligase: murC (SBC2_31110).
* 4-Trimethylammoniobutanal <=> 4-Trimethylammoniobutanoate. 4-Trimethylammoniobutanal + NAD+ + H2O <=> 4-Trimethylammoniobutanoate + NADH + H+ (R03283, EC 1.2.1.3). Catalysed by aldehyde dehydrogenase (NAD+): puuC_1, betB_1, puuC_2, ald_2, ald_3, tgnC_2, puuC_3, betB_3.
* 4-Trimethylammoniobutanoate <=> Carnitine. 4-Trimethylammoniobutanoate + 2-Oxoglutarate + Oxygen <=> Carnitine + Succinate + CO2 (R02397, EC 1.14.11.1). Catalysed by gamma-butyrobetaine dioxygenase: SBC2_45160.
* 3-Hydroxyphenylacetate <=> 3,4-Dihydroxyphenylacetate. 3-Hydroxyphenylacetate + Oxygen + NADH + H+ <=> 3,4-Dihydroxyphenylacetate + NAD+ + H2O (R03299, EC 1.14.14.9). Catalysed by 4-hydroxyphenylacetate 3-monooxygenase: hpaH; flavin reductase (NADH): hpaC_3, hpaC_4.
* 2-Carboxy-2,5-dihydro-5-oxofuran-2-acetate <=> 3-Carboxy-cis,cis-muconate (R03307, EC 5.5.1.2). Catalysed by 3-carboxy-cis,cis-muconate cycloisomerase: pcaB_1 (SBC2_22520), pcaB_2 (SBC2_69430).
* 3-Carboxy-cis,cis-muconate <=> 3,4-Dihydroxybenzoate. 3,4-Dihydroxybenzoate + Oxygen <=> 3-Carboxy-cis,cis-muconate (R01631, EC 1.13.11.3). Catalysed by protocatechuate 3,4-dioxygenase, alpha subunit: pcaG (SBC2_58770); protocatechuate 3,4-dioxygenase, beta subunit: pcaH (SBC2_58780).
* (R)-3-(4-Hydroxyphenyl)lactate <=> 3-(4-Hydroxyphenyl)pyruvate. (R)-3-(4-Hydroxyphenyl)lactate + NAD+ <=> 3-(4-Hydroxyphenyl)pyruvate + NADH + H+ (R03337, EC 1.1.1.237). Catalysed by hydroxycarboxylate dehydrogenase B: hcxB.
* (R)-3-(4-Hydroxyphenyl)lactate <=> 3-(4-Hydroxyphenyl)pyruvate. (R)-3-(4-Hydroxyphenyl)lactate + NADP+ <=> 3-(4-Hydroxyphenyl)pyruvate + NADPH + H+ (R03339, EC 1.1.1.237). Catalysed by hydroxycarboxylate dehydrogenase B: hcxB.
* 2-Carboxy-2,5-dihydro-5-oxofuran-2-acetate <=> 2-Oxo-2,3-dihydrofuran-5-acetate. 2-Carboxy-2,5-dihydro-5-oxofuran-2-acetate <=> 2-Oxo-2,3-dihydrofuran-5-acetate + CO2 (R03470, EC 4.1.1.44). Catalysed by 4-carboxymuconolactone decarboxylase: SBC2_22500, SBC2_34130, SBC2_45250, SBC2_50560.
* 3'-AMP <=> Adenosine. 3'-AMP + H2O <=> Adenosine + Orthophosphate (R01562, EC 3.1.3.6). Catalysed by 5'/3'-nucleotidase: surE_1, surE_2.
* 3'-UMP <=> Uridine. 3'-UMP + H2O <=> Uridine + Orthophosphate (R01877, EC 3.1.3.6). Catalysed by 5'/3'-nucleotidase: surE_1, surE_2.
* Cyanate <=> Carbamate. Cyanate + H+ + HCO3- <=> CO2 + Carbamate (R03546, EC 4.2.1.104). Catalysed by cyanate lyase: cynS (SBC2_52510).
* Carbamate <=> Carbamoyl phosphate. ATP + Carbamate <=> ADP + Carbamoyl phosphate (R01395, EC 2.7.2.2, 6.3.5.5). Catalysed by carbamate kinase: arcC1_1, arcC1_2; carbamoyl-phosphate synthase large subunit: carB; carbamoyl-phosphate synthase small subunit: carA_1.
* Hydrogen selenide <=> Selenophosphoric acid. ATP + Hydrogen selenide + H2O <=> AMP + Selenophosphoric acid + Orthophosphate (R03595, EC 2.7.9.3). Catalysed by selenide, water dikinase: selD (SBC2_58510).
* Selenophosphoric acid <=> L-Selenocysteinyl-tRNA(Sec). L-Seryl-tRNA(Sec) + Selenophosphoric acid <=> L-Selenocysteinyl-tRNA(Sec) + Orthophosphate (R08219, EC 2.9.1.1). Catalysed by L-seryl-tRNA(Ser) seleniumtransferase: selA_1 (SBC2_61290), selA_2 (SBC2_76390).
* Glutaminyl-tRNA <=> L-Glutamine. ATP + L-Glutamine + tRNA(Gln) <=> AMP + Diphosphate + Glutaminyl-tRNA (R03652, EC 6.1.1.18). Catalysed by glutaminyl-tRNA synthetase: glnS (SBC2_25150).
* 5,6-Dihydroxyindole <=> Indole-5,6-quinone. 2 5,6-Dihydroxyindole + Oxygen <=> 2 Indole-5,6-quinone + 2 H2O (R04884, EC 1.14.18.1). Catalysed by tyrosinase: SBC2_28520.
* 2-Dehydro-3-deoxy-L-fuconate <=> L-Fuconate. L-Fuconate <=> 2-Dehydro-3-deoxy-L-fuconate + H2O (R03688, EC 4.2.1.68). Catalysed by L-fuconate dehydratase: SBC2_44520.
* Aminoacetone <=> Methylglyoxal. Aminoacetone + H2O + Oxygen <=> Methylglyoxal + Ammonia + Hydrogen peroxide (R02529, EC 1.4.3.4). Catalysed by monoamine oxidase: mao.
* Phylloquinone <=> Phylloquinol. Phylloquinone + NADH + H+ <=> Phylloquinol + NAD+ (R03816, EC 1.6.5.2). Catalysed by NAD(P)H dehydrogenase (quinone): pnpB, SBC2_23130, fldP; NAD(P)H dehydrogenase (quinone): SBC2_37890, qorB.
* Glutaminyl-tRNA <=> L-Glutamyl-tRNA(Gln). Glutaminyl-tRNA + L-Glutamate + Orthophosphate + ADP <=> L-Glutamyl-tRNA(Gln) + L-Glutamine + ATP + H2O (R03905, EC 6.3.5.7). Catalysed by aspartyl-tRNA(Asn)/glutamyl-tRNA(Gln) amidotransferase subunit A: gatA_1 (SBC2_00640), cnbH_1 (SBC2_10780), aam_2 (SBC2_27550), aam_3 (SBC2_27620), cnbH_2 (SBC2_37300); aspartyl-tRNA(Asn)/glutamyl-tRNA(Gln) amidotransferase subunit B: gatB (SBC2_00650); aspartyl-tRNA(Asn)/glutamyl-tRNA(Gln) amidotransferase subunit C: gatC (SBC2_00630).
* 3'-CMP <=> Cytidine. 3'-CMP + H2O <=> Cytidine + Orthophosphate (R02370, EC 3.1.3.6). Catalysed by 5'/3'-nucleotidase: surE_1, surE_2.
* 2-Hydroxyglutarate <=> 2-Hydroxyglutaryl-CoA. Acetyl-CoA + 2-Hydroxyglutarate <=> Acetate + 2-Hydroxyglutaryl-CoA (R04000, EC 2.8.3.12). Catalysed by glutaconate CoA-transferase, subunit B: SBC2_48830.
* 3-Hydroxyisovaleryl-CoA <=> 3-Methylcrotonyl-CoA. 3-Hydroxyisovaleryl-CoA <=> 3-Methylcrotonyl-CoA + H2O (R04137, EC 4.2.1.17). Catalysed by enoyl-CoA hydratase: echA8_1.
* 2-Aminoethylphosphonate <=> Phosphonoacetaldehyde. 2-Aminoethylphosphonate + Pyruvate <=> Phosphonoacetaldehyde + L-Alanine (R04152, EC 2.6.1.37). Catalysed by 2-aminoethylphosphonate-pyruvate transaminase: phnW_1 (SBC2_17310), phnW_3 (SBC2_67620).
* Globoside <=> alpha-D-Galactosyl-(1->4)-beta-D-galactosyl-(1->4)-beta-D-glucosyl-(1<->1)-ceramide. alpha-D-Galactosyl-(1->4)-beta-D-galactosyl-(1->4)-beta-D-glucosyl-(1<->1)-ceramide + N-Acetyl-D-galactosamine <=> Globoside + H2O (R04184, EC 3.2.1.52). Catalysed by hexosaminidase: chb.
* (2S,3S)-3-Hydroxy-2-methylbutanoyl-CoA <=> 2-Methylbut-2-enoyl-CoA. (2S,3S)-3-Hydroxy-2-methylbutanoyl-CoA <=> 2-Methylbut-2-enoyl-CoA + H2O (R04204, EC 4.2.1.17). Catalysed by enoyl-CoA hydratase: echA8_1.
* 2-Methylbut-2-enoyl-CoA <=> (S)-2-Methylbutanoyl-CoA. (S)-2-Methylbutanoyl-CoA + Acceptor <=> 2-Methylbut-2-enoyl-CoA + Reduced acceptor (R03172, EC 1.3.8.7). Catalysed by acyl-CoA dehydrogenase: bbsG_1, SBC2_21490, bbsG_2, SBC2_27640, carC, caiA.
* O-1-Alk-1-enyl-2-acyl-sn-glycero-3-phosphoethanolamine <=> 1-Alkenyl-2-acylglycerol. O-1-Alk-1-enyl-2-acyl-sn-glycero-3-phosphoethanolamine + H2O <=> 1-Alkenyl-2-acylglycerol + Ethanolamine phosphate (R07381, EC 3.1.4.3). Catalysed by phospholipase C: plcN_1, SBC2_40850, plcC, plcN_2, plcN_3, plcN_4.
* 4-Carboxy-4-hydroxy-2-oxoadipate <=> (1E)-4-Oxobut-1-ene-1,2,4-tricarboxylate. 4-Carboxy-4-hydroxy-2-oxoadipate <=> (1E)-4-Oxobut-1-ene-1,2,4-tricarboxylate + H2O (R04478, EC 4.2.1.83). Catalysed by 4-oxalmesaconate hydratase: ligJ_2 (SBC2_60860).
* N-Acetyl-D-galactosaminyl-(N-acetylneuraminyl)-D-galactosyl-D-glucosylceramide <=> GM3. N-Acetyl-D-galactosaminyl-(N-acetylneuraminyl)-D-galactosyl-D-glucosylceramide + H2O <=> GM3 + N-Acetyl-D-galactosamine (R04586, EC 3.2.1.52). Catalysed by hexosaminidase: chb.
* 3-(3-Hydroxyphenyl)propanoic acid <=> 3-(2,3-Dihydroxyphenyl)propanoate. 3-(3-Hydroxyphenyl)propanoic acid + Oxygen + NADH + H+ <=> 3-(2,3-Dihydroxyphenyl)propanoate + H2O + NAD+ (R06786, EC 1.14.13.127). Catalysed by 3-(3-hydroxy-phenyl)propionate hydroxylase: mhpA_1.
* Phenylpropanoate <=> cis-3-(Carboxy-ethyl)-3,5-cyclo-hexadiene-1,2-diol. Phenylpropanoate + Oxygen + NADH + H+ <=> cis-3-(Carboxy-ethyl)-3,5-cyclo-hexadiene-1,2-diol + NAD+ (R06782, EC 1.14.12.19). Catalysed by 3-phenylpropionate/trans-cinnamate dioxygenase ferredoxin reductase component: andAa_1, andAa_2, cmtAa; 3-phenylpropionate/trans-cinnamate dioxygenase ferredoxin component: doxA_1, doxA_2, nagAb_2.
* 5-Hydroxyindoleacetaldehyde <=> 5-Hydroxyindoleacetate. 5-Hydroxyindoleacetaldehyde + NAD+ + H2O <=> 5-Hydroxyindoleacetate + H+ + NADH (R04903, EC 1.2.1.3). Catalysed by aldehyde dehydrogenase (NAD+): puuC_1, betB_1, puuC_2, ald_2, ald_3, tgnC_2, puuC_3, betB_3.
* 5-Hydroxykynurenamine <=> 4,6-Dihydroxyquinoline. 5-Hydroxykynurenamine + H2O + Oxygen <=> 4,6-Dihydroxyquinoline + Ammonia + Hydrogen peroxide + H2O (R04908, EC 1.4.3.4). Catalysed by monoamine oxidase: mao.
* L-Selenocystathionine <=> Selenohomocysteine. L-Selenocystathionine + H2O <=> Selenohomocysteine + Ammonia + Pyruvate (R04941, EC 4.4.1.13). Catalysed by cysteine-S-conjugate beta-lyase: metC_1, metC_2.
* Selenohomocysteine <=> L-Selenomethionine. Selenohomocysteine + 5-Methyltetrahydropteroyltri-L-glutamate <=> L-Selenomethionine + Tetrahydropteroyltri-L-glutamate (R09365, EC 2.1.1.13, 2.1.1.14). Catalysed by 5-methyltetrahydrofolate--homocysteine methyltransferase: metH_1, metH_2; 5-methyltetrahydropteroyltriglutamate--homocysteine methyltransferase: metE_1, metE_2.
* L-Selenomethionine <=> Selenomethionyl-tRNA(Met). ATP + L-Selenomethionine + tRNA(Met) <=> AMP + Diphosphate + Selenomethionyl-tRNA(Met) (R04773, EC 6.1.1.10). Catalysed by methionyl-tRNA synthetase: metG (SBC2_08350).
* GA2 <=> Lactosylceramide. GA2 + H2O <=> Lactosylceramide + N-Acetyl-D-galactosamine (R03492, EC 3.2.1.52). Catalysed by hexosaminidase: chb.
* Guanosine 3'-phosphate <=> Guanosine. Guanosine 3'-phosphate + H2O <=> Guanosine + Orthophosphate (R02148, EC 3.1.3.6). Catalysed by 5'/3'-nucleotidase: surE_1, surE_2.
* Ethanol <=> Acetaldehyde. Ethanol + 2 Ferricytochrome c <=> 2 Ferrocytochrome c + Acetaldehyde + 2 H+ (R05198, EC 1.1.2.8). Catalysed by alcohol dehydrogenase (cytochrome c): qbdA (SBC2_61100).
* trans-3-Chloroacrylic acid <=> trans-3-Chloroallyl aldehyde. trans-3-Chloroallyl aldehyde + H2O <=> trans-3-Chloroacrylic acid + 2 H+ (R05237, EC 1.2.1.3). Catalysed by aldehyde dehydrogenase (NAD+): puuC_1, betB_1, puuC_2, ald_2, ald_3, tgnC_2, puuC_3, betB_3.
* trans-3-Chloroallyl aldehyde <=> trans-3-Chloro-2-propene-1-ol. trans-3-Chloro-2-propene-1-ol + NAD+ <=> trans-3-Chloroallyl aldehyde + NADH + H+ (R05233, EC 1.1.1.1). Catalysed by alcohol dehydrogenase: adhT_1; S-(hydroxymethyl)glutathione dehydrogenase / alcohol dehydrogenase: flhA_1; alcohol dehydrogenase, propanol-preferring: adhT_2, adhT_3, adhA.
* cis-3-Chloroacrylic acid <=> cis-3-Chloroallyl aldehyde. cis-3-Chloroallyl aldehyde + H2O <=> cis-3-Chloroacrylic acid + 2 H+ (R05238, EC 1.2.1.3). Catalysed by aldehyde dehydrogenase (NAD+): puuC_1, betB_1, puuC_2, ald_2, ald_3, tgnC_2, puuC_3, betB_3.
* cis-3-Chloroallyl aldehyde <=> cis-3-Chloro-2-propene-1-ol. cis-3-Chloro-2-propene-1-ol + NAD+ <=> cis-3-Chloroallyl aldehyde + NADH + H+ (R05234, EC 1.1.1.1). Catalysed by alcohol dehydrogenase: adhT_1; S-(hydroxymethyl)glutathione dehydrogenase / alcohol dehydrogenase: flhA_1; alcohol dehydrogenase, propanol-preferring: adhT_2, adhT_3, adhA.
* Chloroacetic acid <=> Chloroacetaldehyde. Chloroacetaldehyde + NAD+ + H2O <=> Chloroacetic acid + NADH + H+ (R05286, EC 1.2.1.3). Catalysed by aldehyde dehydrogenase (NAD+): puuC_1, betB_1, puuC_2, ald_2, ald_3, tgnC_2, puuC_3, betB_3.
* Chloroacetaldehyde <=> 2-Chloroethanol. 2-Chloroethanol + 2 Ferricytochrome c <=> Chloroacetaldehyde + 2 Ferrocytochrome c + 2 H+ (R05285, EC 1.1.2.8). Catalysed by alcohol dehydrogenase (cytochrome c): qbdA.
* Chloroacetic acid <=> Glycolate. Chloroacetic acid + H2O <=> Glycolate + Hydrochloric acid (R05287, EC 3.8.1.2, 3.8.1.3). Catalysed by 2-haloacid dehalogenase: SBC2_14130, SBC2_31540, hdl_IVa (SBC2_40030), dehH2_2 (SBC2_48130), dehH2_3 (SBC2_49810), SBC2_66580, SBC2_66590; haloacetate dehalogenase: SBC2_01640, dehH1 (SBC2_70470).
* Adipyl-CoA <=> 5-Carboxy-2-pentenoyl-CoA. Adipyl-CoA + FAD <=> 5-Carboxy-2-pentenoyl-CoA + FADH2 (R06943, EC 1.3.99.-). Catalysed by acyl-CoA dehydrogenase: SBC2_29670, acrC (SBC2_50390).
* 2-Chloromaleylacetate <=> 2-Maleylacetate. 2-Chloromaleylacetate + NADH <=> 2-Maleylacetate + NAD+ + Cl- (R05355, EC 1.3.1.32). Catalysed by maleylacetate reductase: tfdF_1, tfdF_2.
* cis-2-Chloro-4-carboxymethylenebut-2-en-1,4-olide <=> 2-Chloromaleylacetate. cis-2-Chloro-4-carboxymethylenebut-2-en-1,4-olide + H2O <=> 2-Chloromaleylacetate (R05511, EC 3.1.1.45). Catalysed by carboxymethylenebutenolidase: clcD_1, clcD_2, SBC2_56830, SBC2_81830.
* Biuret <=> Urea-1-carboxylate. Biuret + H2O <=> Urea-1-carboxylate + Ammonia (R05563, EC 3.5.1.84). Catalysed by biuret amidohydrolase: rutB_1 (SBC2_35050).
* D-Arabitol <=> D-Xylulose. D-Arabitol + NAD+ <=> D-Xylulose + NADH + H+ (R05604, EC 1.1.1.11). Catalysed by D-arabinitol 4-dehydrogenase: mtlK.
* D-Galactarate <=> 5-Dehydro-4-deoxy-D-glucarate. D-Galactarate <=> 5-Dehydro-4-deoxy-D-glucarate + H2O (R05608, EC 4.2.1.42). Catalysed by galactarate dehydratase: garD_5 (SBC2_79380); L-talarate/galactarate dehydratase: SBC2_17980.
* Cobalt-precorrin 3 <=> Cobalt-precorrin 4. Cobalt-precorrin 3 + S-Adenosyl-L-methionine <=> Cobalt-precorrin 4 + S-Adenosyl-L-homocysteine (R05809, EC 2.1.1.131). Catalysed by cobalt-precorrin 5A hydrolase / cobalt-factor III methyltransferase / precorrin-3B C17-methyltransferase: cysG.
* L-Allothreonine <=> Glycine. L-Allothreonine <=> Glycine + Acetaldehyde (R06171, EC 4.1.2.48). Catalysed by threonine aldolase: ltaE_1, ltaA, ltaE_2.
* (R,R)-Tartaric acid <=> 2-Hydroxy-3-oxosuccinate. (R,R)-Tartaric acid + NAD+ <=> 2-Hydroxy-3-oxosuccinate + NADH + H+ (R06180, EC 1.1.1.93). Catalysed by tartrate dehydrogenase/decarboxylase / D-malate dehydrogenase: SBC2_49740, ttuC', ttuC.
* 2-Fluorobenzoate <=> 2-Fluorocyclohexadiene-cis,cis-1,2-diol-1-carboxylate. 2-Fluorobenzoate + NADH + H+ + Oxygen <=> 2-Fluorocyclohexadiene-cis,cis-1,2-diol-1-carboxylate + NAD+ (R08100, EC 1.14.12.10). Catalysed by benzoate/toluate 1,2-dioxygenase subunit alpha: cbdA; benzoate/toluate 1,2-dioxygenase subunit beta: cbdB; benzoate/toluate 1,2-dioxygenase reductase component: benC.
* 3-Fluorobenzoate <=> 5-Fluorocyclohexadiene-cis,cis-1,2-diol-1-carboxylate. 3-Fluorobenzoate + NADH + H+ + Oxygen <=> 5-Fluorocyclohexadiene-cis,cis-1,2-diol-1-carboxylate + NAD+ (R08109, EC 1.14.12.10). Catalysed by benzoate/toluate 1,2-dioxygenase subunit alpha: cbdA; benzoate/toluate 1,2-dioxygenase subunit beta: cbdB; benzoate/toluate 1,2-dioxygenase reductase component: benC.
* 5-Fluorocyclohexadiene-cis,cis-1,2-diol-1-carboxylate <=> 4-Fluorocatechol. 5-Fluorocyclohexadiene-cis,cis-1,2-diol-1-carboxylate + NAD+ <=> 4-Fluorocatechol + NADH + CO2 + H+ (R08112, EC 1.3.1.25). Catalysed by dihydroxycyclohexadiene carboxylate dehydrogenase: SBC2_79750.
* 4-Fluorocatechol <=> 3-Fluoro-cis,cis-muconate. 4-Fluorocatechol + Oxygen <=> 3-Fluoro-cis,cis-muconate (R08115, EC 1.13.11.1). Catalysed by catechol 1,2-dioxygenase: catA2, clcA_2, catA1.
* 3-Fluoro-cis,cis-muconate <=> 4-Fluoromuconolactone (R08116, EC 5.5.1.1). Catalysed by muconate cycloisomerase: catB_1, catB_2, catB_3.
* 4-Fluoromuconolactone <=> 2-Maleylacetate. 4-Fluoromuconolactone + H2O <=> 2-Maleylacetate + Hydrofluoric acid (R08121, EC 3.1.1.45). Catalysed by carboxymethylenebutenolidase: clcD_1, clcD_2, SBC2_56830, SBC2_81830.
* 4-Fluorobenzoate <=> 4-Fluorocyclohexadiene-cis,cis-1,2-diol-1-carboxylate. 4-Fluorobenzoate + NADH + H+ + Oxygen <=> 4-Fluorocyclohexadiene-cis,cis-1,2-diol-1-carboxylate + NAD+ (R08110, EC 1.14.12.10). Catalysed by benzoate/toluate 1,2-dioxygenase subunit alpha: cbdA; benzoate/toluate 1,2-dioxygenase subunit beta: cbdB; benzoate/toluate 1,2-dioxygenase reductase component: benC.
* 4-Fluorocyclohexadiene-cis,cis-1,2-diol-1-carboxylate <=> 4-Fluorocatechol. 4-Fluorocyclohexadiene-cis,cis-1,2-diol-1-carboxylate + NAD+ <=> 4-Fluorocatechol + NADH + CO2 + H+ (R08113, EC 1.3.1.25). Catalysed by dihydroxycyclohexadiene carboxylate dehydrogenase: SBC2_79750.
* Ethanol <=> Acetaldehyde. Ethanol + Ubiquinone <=> Acetaldehyde + Ubiquinol (R09479, EC 1.1.5.5). Catalysed by alcohol dehydrogenase (quinone), cytochrome c subunit: SBC2_65710, SBC2_71690, SBC2_75680.
* FADH2 <=> FAD. FADH2 + NAD+ <=> FAD + NADH + H+ (R09748, EC 1.5.1.36). Catalysed by flavin reductase (NADH): hpaC_3, hpaC_4; flavin-dependent trigonelline monooxygenase, reductase component: SBC2_49970, tgnA.
* Reduced riboflavin <=> Riboflavin. Reduced riboflavin + NAD+ <=> Riboflavin + NADH + H+ (R09750, EC 1.5.1.36). Catalysed by flavin reductase (NADH): hpaC_3, hpaC_4.
* 1D-chiro-Inositol <=> 1-Keto-D-chiro-inositol. 1D-chiro-Inositol + NAD+ <=> 1-Keto-D-chiro-inositol + NADH + H+ (R09951, EC 1.1.1.369). Catalysed by myo-inositol 2-dehydrogenase / D-chiro-inositol 1-dehydrogenase: iolX, iolG_1.
* Linamarin <=> Acetone cyanohydrin. Linamarin + H2O <=> Acetone cyanohydrin + beta-D-Glucose (R10040, EC 3.2.1.21). Catalysed by beta-glucosidase: SBC2_19590, bglA.
* Furfural <=> 2-Furoate. Furfural + H2O + Oxygen <=> 2-Furoate + Hydrogen peroxide (R10212). Catalysed by 5-(hydroxymethyl)furfural/furfural oxidase: SBC2_51220.
* 2-Furoate <=> 2-Furoyl-CoA. ATP + 2-Furoate + CoA <=> AMP + Diphosphate + 2-Furoyl-CoA (R02986, EC 6.2.1.31). Catalysed by 2-furoate---CoA ligase: fcbA2 (SBC2_58980).
* 2-Furoyl-CoA <=> S-(5-Hydroxy-2-furoyl)-CoA. 2-Furoyl-CoA + Acceptor + H2O <=> S-(5-Hydroxy-2-furoyl)-CoA + Reduced acceptor (R02987, EC 1.3.99.8). Catalysed by 2-furoyl-CoA dehydrogenase large subunit: SBC2_58950; 2-furoyl-CoA dehydrogenase FAD binding subunit: cdhB_2 (SBC2_58960); 2-furoyl-CoA dehydrogenase 2Fe-2S iron sulfur subunit: cdhC (SBC2_58970).
* 2-Oxoglutaryl-CoA <=> 2-Oxoglutarate. 2-Oxoglutaryl-CoA + H2O <=> 2-Oxoglutarate + CoA (R10210). Catalysed by 2-oxoglutaroyl-CoA hydrolase: caiD_3 (SBC2_58990).
* 2-Dehydro-3-deoxy-L-fuconate <=> 2,4-Diketo-3-deoxy-L-fuconate. 2-Dehydro-3-deoxy-L-fuconate + NAD+ <=> 2,4-Diketo-3-deoxy-L-fuconate + NADH + H+ (R10690, EC 1.1.1.434). Catalysed by 2-dehydro-3-deoxy-L-fuconate 4-dehydrogenase: SBC2_68120.
* Propane <=> Propan-2-ol. Propane + NADH + H+ + Oxygen <=> Propan-2-ol + NAD+ + H2O (R10702, EC 1.14.13.227). Catalysed by propane 2-monooxygenase large subunit: prmA_2 (SBC2_62630); propane 2-monooxygenase small subunit: prmC_2 (SBC2_62650); propane monooxygenase reductase component: prmB_2 (SBC2_62640); propane monooxygenase coupling protein: mimD (SBC2_62660).
* Propan-2-ol <=> Acetone. Propan-2-ol + NAD+ <=> Acetone + NADH + H+ (R10703, EC 1.1.1.-). Catalysed by alcohol dehydrogenase: adh_1 (SBC2_36570); NAD+-dependent secondary alcohol dehydrogenase Adh1: adh_2 (SBC2_62580).
* L-Rhamnose <=> L-Rhamnono-1,4-lactone. L-Rhamnose + NADP+ <=> L-Rhamnono-1,4-lactone + NADPH + H+ (R10788, EC 1.1.1.377, 1.1.1.378). Catalysed by L-rhamnose 1-dehydrogenase: SBC2_60260.
* L-Allothreonine <=> L-2-Amino-3-oxobutanoic acid. L-Allothreonine + NADP+ <=> L-2-Amino-3-oxobutanoic acid + NADPH + H+ (R10851, EC 1.1.1.381). Catalysed by 3-hydroxy acid dehydrogenase / malonic semialdehyde reductase: ydfG.
* (S)-2-Aminobutanoate <=> 2-Oxobutanoate. (S)-2-Aminobutanoate + 2-Oxoglutarate <=> 2-Oxobutanoate + L-Glutamate (R10991, EC 2.6.1.42). Catalysed by branched-chain amino acid aminotransferase: ilvE.
* (S)-2-Aminobutanoate <=> gamma-L-Glutamyl-L-2-aminobutyrate. ATP + L-Glutamate + (S)-2-Aminobutanoate <=> ADP + Orthophosphate + gamma-L-Glutamyl-L-2-aminobutyrate (R10993, EC 6.3.2.2). Catalysed by glutamate---cysteine ligase: SBC2_02680, gshA.
* gamma-L-Glutamyl-L-2-aminobutyrate <=> Ophthalmate. ATP + gamma-L-Glutamyl-L-2-aminobutyrate + Glycine <=> ADP + Orthophosphate + Ophthalmate (R10994, EC 6.3.2.3). Catalysed by glutathione synthase: gshB.
* L-Rhamnose <=> L-Rhamnono-1,4-lactone. L-Rhamnose + NAD+ <=> L-Rhamnono-1,4-lactone + NADH + H+ (R10995, EC 1.1.1.378). Catalysed by L-rhamnose 1-dehydrogenase: SBC2_60260.
* Oxamate <=> Oxalate. Oxamate + H2O <=> Oxalate + Ammonia (R11617, EC 3.5.1.126). Catalysed by oxamate amidohydrolase: ywrD_2 (SBC2_57290).
* H. pylori KDO2-lipid IVA <=> Stearoyl-KDO2-lipid IVA. Octadecanoyl-[acyl-carrier protein] + H. pylori KDO2-lipid IVA <=> Stearoyl-KDO2-lipid IVA + Acyl-carrier protein (R12193, EC 2.3.1.-). Catalysed by Kdo2-lipid IVA lauroyltransferase/acyltransferase: lpxL_1, lpxL_2, lpxL_3.
* Acyl-[acyl-carrier protein] <=> Acyl phosphate. Acyl-[acyl-carrier protein] + Orthophosphate <=> Acyl phosphate + Acyl-carrier protein (R12240, EC 2.3.1.274). Catalysed by phosphate acyltransferase: plsX (SBC2_25970).
* Daidzin <=> Daidzein. Daidzin + H2O <=> Daidzein + beta-D-Glucose (R13051, EC 3.2.1.21). Catalysed by beta-glucosidase: SBC2_19590, bglA.
* 2-Aminoethylphosphonate <=> Phosphonoacetaldehyde. 2-Aminoethylphosphonate + Oxygen + H2O <=> Phosphonoacetaldehyde + Ammonia + Hydrogen peroxide (R13389, EC 1.5.3.27). Catalysed by 2-(methylaminoethyl)phosphonate oxidase: mnmC_4 (SBC2_67640).
* Triuret <=> 1-Carboxybiuret. Triuret + H2O <=> 1-Carboxybiuret + Ammonia (R13636, EC 3.5.2.-). Catalysed by triuret hydrolase: rutB_1.
* Acyl-[acyl-carrier protein] + Malonyl-[acyl-carrier protein] <=> 3-Oxoacyl-[acyl-carrier protein] + CO2 + Acyl-carrier protein (R02768, EC 2.3.1.179, 2.3.1.41). Catalysed by 3-oxoacyl-[acyl-carrier-protein] synthase I: fabF_1, fabB; 3-oxoacyl-[acyl-carrier-protein] synthase II: fabF_2, fabF_3, fabF_4.

[Other genes on the map]
* petA (SBC2_31890): Ubiquinol-cytochrome c reductase iron-sulfur subunit [K00411; EC 7.1.1.8]
* petB (SBC2_31880): Cytochrome b [K00412]
* petC (SBC2_31870): Ammonia monooxygenase gamma subunit [K00413]
* SBC2_07460: Fatty acid desaturase [K00507; EC 1.14.19.1]
* yloB (SBC2_80670): Calcium-transporting ATPase [K01535; EC 7.1.2.1]
* ksi (SBC2_49080): Steroid Delta-isomerase [K01822; EC 5.3.3.1]
* atpB_1 (SBC2_35630): ATP synthase subunit a [K02108]
* atpB_3 (SBC2_36720): ATP synthase subunit a [K02108]
* atpF_1 (SBC2_35610): ATP synthase subunit b [K02109]
* atpF_2 (SBC2_36740): ATP synthase subunit b [K02109]
* atpH_2 (SBC2_35620): ATP synthase subunit c [K02110]
* atpH_3 (SBC2_36730): ATP synthase subunit c [K02110]
* atpA_1 (SBC2_35590): ATP synthase subunit alpha [K02111; EC 7.1.2.2, 7.2.2.1]
* atpA_2 (SBC2_36750): ATP synthase subunit alpha [K02111; EC 7.1.2.2, 7.2.2.1]
* atpD1 (SBC2_35570): ATP synthase subunit beta 1 [K02112; EC 7.1.2.2, 7.2.2.1]
* atpB_2 (SBC2_36680): ATP synthase subunit beta [K02112; EC 7.1.2.2, 7.2.2.1]
* atpH_1 (SBC2_35600): ATP synthase subunit delta [K02113]
* atpC_1 (SBC2_35560): ATP synthase epsilon chain [K02114]
* atpC_2 (SBC2_36690): ATP synthase epsilon chain [K02114]
* atpG_1 (SBC2_35580): ATP synthase gamma chain [K02115]
* atpG_2 (SBC2_36760): ATP synthase gamma chain [K02115]
* ctaG (SBC2_02880): Cytochrome c oxidase assembly protein CtaG [K02258]
* ctaD_1 (SBC2_02860): Cytochrome c oxidase subunit 1 [K02274; EC 7.1.1.9]
* cbaA_1 (SBC2_65610): Cytochrome c oxidase subunit 1 [K02274; EC 7.1.1.9]
* ctaD_2 (SBC2_71660): Cytochrome c oxidase subunit 1 [K02274, K15408; EC 7.1.1.9, 7.1.1.9]
* ctaD_3 (SBC2_72430): Cytochrome c oxidase subunit 1 [K02274; EC 7.1.1.9]
* cbaA_2 (SBC2_72490): Cytochrome c oxidase subunit 1 [K02274; EC 7.1.1.9]
* pal_1 (SBC2_02850): Peptidoglycan-associated lipoprotein [K02275; EC 7.1.1.9]
* cbaB_1 (SBC2_65620): Cytochrome c oxidase subunit 2 [K02275; EC 7.1.1.9]
* ctaC (SBC2_71650): Cytochrome c oxidase subunit 2 [K02275; EC 7.1.1.9]
* cbaB_2 (SBC2_72480): Cytochrome c oxidase subunit 2 [K02275; EC 7.1.1.9]
* ctaE (SBC2_02900): Cytochrome c oxidase subunit 3 [K02276; EC 7.1.1.9]
* caaA (SBC2_71670): Cytochrome c oxidase polypeptide I+III [K02276; EC 7.1.1.9]
* cyoC_1 (SBC2_03060): Cytochrome bo(3) ubiquinol oxidase subunit 3 [K02299]
* cyoC_2 (SBC2_80570): Cytochrome bo(3) ubiquinol oxidase subunit 3 [K02299]
* cyoD_1 (SBC2_03070): Cytochrome bo(3) ubiquinol oxidase subunit 4 [K02300]
* cyoD_2 (SBC2_80560): Cytochrome bo(3) ubiquinol oxidase subunit 4 [K02300]
* fucU (SBC2_41060): L-fucose mutarotase [K02431; EC 5.1.3.29]
* rfaC_1 (SBC2_27890): Lipopolysaccharide heptosyltransferase 1 [K02841; EC 2.4.99.23]
* rfaC_2 (SBC2_64620): Lipopolysaccharide heptosyltransferase 1 [K02841; EC 2.4.99.23]
* rfaF (SBC2_06410): ADP-heptose--LPS heptosyltransferase 2 [K02843; EC 2.4.99.24]
* penA_1 (SBC2_31180): putative peptidoglycan D,D-transpeptidase PenA [K03587; EC 3.4.16.4]
* penA_2 (SBC2_65370): putative peptidoglycan D,D-transpeptidase PenA [K03587; EC 3.4.16.4]
* mtgA_2 (SBC2_30390): Biosynthetic peptidoglycan transglycosylase [K03814; EC 2.4.99.28]
* SBC2_40560: NADH dehydrogenase-like protein [K03885; EC 1.6.5.9]
* ndh_1 (SBC2_53080): NADH dehydrogenase [K03885; EC 1.6.5.9]
* ndh_2 (SBC2_56820): NADH dehydrogenase [K03885; EC 1.6.5.9]
* mrcA_1 (SBC2_15440): Penicillin-binding protein 1A [K05366; EC 2.4.99.28, 3.4.16.4]
* mrcA_2 (SBC2_32420): Penicillin-binding protein 1A [K05366; EC 2.4.99.28, 3.4.16.4]
* mtgA_1 (SBC2_21200): Biosynthetic peptidoglycan transglycosylase [K05367; EC 2.4.99.28]
* mrdA (SBC2_00590): Peptidoglycan D,D-transpeptidase MrdA [K05515; EC 3.4.16.4]
* dacA (SBC2_02520): D-alanyl-D-alanine carboxypeptidase DacA [K07258; EC 3.4.16.4]
* SBC2_06530: D-Ala-D-Ala carboxypeptidase 3 (S13) family protein [K07259; EC 3.4.16.4, 3.4.21.-]
* SBC2_01340: hypothetical protein [K08738]
* SBC2_41940: hypothetical protein [K08738]

[Modules complete in this genome]
* Valine/isoleucine biosynthesis, pyruvate => valine / 2-oxobutanoate => isoleucine (M00019)
* Serine biosynthesis, glycerate-3P => serine (M00020)
* Cysteine biosynthesis, serine => cysteine (M00021)
* Shikimate pathway, phosphoenolpyruvate + erythrose-4P => chorismate (M00022)
* Tryptophan biosynthesis, chorismate => tryptophan (M00023)
* Phenylalanine biosynthesis, chorismate => phenylpyruvate => phenylalanine (M00024)
* Tyrosine biosynthesis, chorismate => HPP => tyrosine (M00025)
* GABA (gamma-Aminobutyrate) shunt (M00027)
* Tetrahydrofolate biosynthesis, GTP => THF (M00126)
* Fumarate reductase, prokaryotes (M00150)
* Histidine biosynthesis, PRPP => histidine (M00026)
* Ornithine biosynthesis, glutamate => ornithine (M00028)
* Pyrimidine degradation, uracil => beta-alanine, thymine => 3-aminoisobutanoate (M00046)
* De novo purine biosynthesis, PRPP + glutamine => IMP (M00048)
* Adenine ribonucleotide biosynthesis, IMP => ADP,ATP (M00049)
* Guanine ribonucleotide biosynthesis, IMP => GDP,GTP (M00050)
* Pyrimidine ribonucleotide biosynthesis, UMP => UDP/UTP,CDP/CTP (M00052)
* Deoxyribonucleotide biosynthesis, ADP/GDP/CDP/UDP => dATP/dGTP/dCTP/dUTP (M00053)
* Leucine degradation, leucine => acetoacetate + acetyl-CoA (M00036)
* beta-Oxidation, acyl-CoA synthesis (M00086)
* GABA biosynthesis, eukaryotes, putrescine => GABA (M00135)
* CMP-KDO biosynthesis, ribulose-5P => CMP-KDO (M00063)
* ADP-LDmanHep biosynthesis, sedoheptulose-7P => ADP-LDmanHep (M00064)
* Tyrosine degradation, tyrosine => homogentisate (M00044)
* Histidine degradation, histidine => N-formiminoglutamate => glutamate (M00045)
* NADH:quinone oxidoreductase, prokaryotes (M00144)
* Succinate dehydrogenase, prokaryotes (M00149)
* Citrate cycle, first carbon oxidation, oxaloacetate => 2-oxoglutarate (M00010)
* Citrate cycle, second carbon oxidation, 2-oxoglutarate => oxaloacetate (M00011)
* Glyoxylate cycle (M00012)
* Glycolysis, core module involving three-carbon compounds (M00002)
* Gluconeogenesis, oxaloacetate => fructose-6P (M00003)
* Pentose phosphate pathway (Pentose phosphate cycle) (M00004)
* PRPP biosynthesis, ribose-5P => PRPP (M00005)
* Pentose phosphate pathway, oxidative phase, glucose-6P => ribulose-5P (M00006)
* NAD biosynthesis, aspartate => quinolinate => NAD (M00115)
* Ubiquinone biosynthesis, prokaryotes, chorismate (+ polyprenyl-PP) => ubiquinol (M00117)
* Glutathione biosynthesis, glutamate => glutathione (M00118)
* Pantothenate biosynthesis, valine/L-aspartate => pantothenate (M00119)
* Pentose phosphate pathway, non-oxidative phase, fructose-6P => ribose-5P (M00007)
* Entner-Doudoroff pathway, glucose-6P => glyceraldehyde-3P + pyruvate (M00008)
* Citrate cycle (TCA cycle, Krebs cycle) (M00009)
* Proline biosynthesis, glutamate => proline (M00015)
* Lysine biosynthesis, succinyl-DAP pathway, aspartate => lysine (M00016)
* Threonine biosynthesis, aspartate => homoserine => threonine (M00018)
* Coenzyme A biosynthesis, pantothenate => CoA (M00120)
* Heme biosynthesis, plants and bacteria, glutamate => heme (M00121)
* Cobalamin biosynthesis, cobyrinate a,c-diamide => cobalamin (M00122)
* Biotin biosynthesis, pimeloyl-ACP/CoA => biotin (M00123)
* Acylglycerol degradation (M00098)
* Assimilatory sulfate reduction, sulfate => H2S (M00176)
* Purine degradation, xanthine => urea (M00546)
* Cytochrome bc1 complex respiratory unit (M00151)
* Cytochrome c oxidase, prokaryotes (M00155)
* UDP-Glc biosynthesis, Glc => UDP-Glc (M00549)
* Galactonate degradation, De Ley-Doudoroff pathway, galactonate => glycerate-3P (M00552)
* Betaine biosynthesis, choline => betaine (M00555)
* Glycine cleavage system (M00621)
* Cytochrome o ubiquinol oxidase (M00417)
* Dissimilatory nitrate reduction, nitrate => ammonia (M00530)
* Benzoate degradation, benzoate => catechol / methylbenzoate => methylcatechol (M00551)
* Nicotinate degradation, nicotinate => fumarate (M00622)
* Trehalose biosynthesis, D-glucose-1P => trehalose (M00565)
* Catechol ortho-cleavage, catechol => 3-oxoadipate (M00568)
* Isoleucine biosynthesis, threonine => 2-oxobutanoate => isoleucine (M00570)
* F-type ATPase, prokaryotes and chloroplasts (M00157)
* Phosphate acetyltransferase-acetate kinase pathway, acetyl-CoA => acetate (M00579)
* Leucine biosynthesis, 2-oxoisovalerate => 2-oxoisocaproate (M00432)
* Fatty acid biosynthesis, initiation (M00082)
* Fatty acid biosynthesis, elongation (M00083)
* CAM (Crassulacean acid metabolism), dark (M00168)
* Pyruvate oxidation, pyruvate => acetyl-CoA (M00307)
* beta-Oxidation (M00087)
* Phosphatidylcholine (PC) biosynthesis, PE => PC (M00091)
* Phosphatidylethanolamine (PE) biosynthesis, PA => PS => PE (M00093)
* Arginine biosynthesis, ornithine => arginine (M00844)
* dTDP-L-Rha biosynthesis, Glc-1P => dTDP-L-Rha (M00793)
* Glycogen biosynthesis, glucose-1P => glycogen/starch (M00854)
* Arginine succinyltransferase pathway, arginine => glutamate (M00879)
* Lipoic acid biosynthesis, plants and bacteria, octanoyl-ACP => dihydrolipoyl-E2/H (M00881)
* Molybdenum cofactor biosynthesis, GTP => molybdenum cofactor (M00880)
* Pyrimidine deoxyribonucleotide biosynthesis, UDP => dTTP (M00938)
* Betaine degradation, bacteria, betaine => pyruvate (M00975)
* UDP-L-FucNAc biosynthesis, UDP-GlcNAc => UDP-L-FucNAc (M00923)
* Proline degradation, proline => glutamate (M00970)
* Guanine ribonucleotide degradation, GMP => Urate (M00959)
* Cobalamin biosynthesis, aerobic, uroporphyrinogen III => precorrin 2 => cobyrinate a,c-diamide (M00925)
* UDP-GlcNAc biosynthesis, prokaryotes, Fru-6P => UDP-GlcNAc (M00909)
* Adenine ribonucleotide degradation, AMP => Urate (M00958)
* Ectoine degradation, ectoine => aspartate (M00919)
* Thiamine salvage pathway, HMP/HET => TMP (M00899)
* UDP-MurNAc biosynthesis, Fru-6P => UDP-MurNAc (M00995)
* GDP-L-Fuc biosynthesis, GDP-Man => GDP-L-Fuc (M01016)
* UDP-GalNAcA biosynthesis, UDP-GlcNAc => UDP-GalNAcA (M01036)
* PreQ1 biosynthesis, GTP => 7-Aminomethyl-7-deazaguanine (M00988)
* GDP-D-Rha4N biosynthesis, Fru-6P => GDP-D-Rha4N (M01006)
* UDP-MurNAc biosynthesis, anhMurNAc => UDP-MurNAc (M00996)
* Methylcitrate cycle (M00982)
* GDP-Man biosynthesis, Fru-6P => GDP-Man (M01000)
* GDP-6-deoxy-Tal biosynthesis, GDP-Man => GDP-6-deoxy-Tal (M01019)

[Related pathways]
* Glycolysis / Gluconeogenesis; Citrate cycle (TCA cycle); Pentose phosphate pathway; Pentose and glucuronate interconversions; Fructose and mannose metabolism; Galactose metabolism; Ascorbate and aldarate metabolism; Fatty acid biosynthesis; Fatty acid degradation; Mycolic acid biosynthesis; Ubiquinone and other terpenoid-quinone biosynthesis; Oxidative phosphorylation; Arginine biosynthesis; Purine metabolism; Pyrimidine metabolism; Alanine, aspartate and glutamate metabolism; Glycine, serine and threonine metabolism; Monobactam biosynthesis; Cysteine and methionine metabolism; Valine, leucine and isoleucine degradation; Valine, leucine and isoleucine biosynthesis; Lysine biosynthesis; Lysine degradation; Arginine and proline metabolism; Carbapenem biosynthesis; Histidine metabolism; Tyrosine metabolism; Phenylalanine metabolism; Chlorocyclohexane and chlorobenzene degradation; Benzoate degradation; Fluorobenzoate degradation; Furfural degradation; Tryptophan metabolism; Phenylalanine, tyrosine and tryptophan biosynthesis; Novobiocin biosynthesis; Phenazine biosynthesis; beta-Alanine metabolism; Taurine and hypotaurine metabolism; Phosphonate and phosphinate metabolism; Selenocompound metabolism; Cyanoamino acid metabolism; D-Amino acid metabolism; Glutathione metabolism; Starch and sucrose metabolism; Other glycan degradation; Amino sugar and nucleotide sugar metabolism; Streptomycin biosynthesis; Polyketide sugar unit biosynthesis; Acarbose and validamycin biosynthesis; Lipopolysaccharide biosynthesis; O-Antigen nucleotide sugar biosynthesis; Exopolysaccharide biosynthesis; Peptidoglycan biosynthesis; Teichoic acid biosynthesis; Glycerolipid metabolism; Inositol phosphate metabolism; Glycerophospholipid metabolism; alpha-Linolenic acid metabolism; Sphingolipid metabolism; Pyruvate metabolism; Dioxin degradation; Xylene degradation; Toluene degradation; Chloroalkane and chloroalkene degradation; Naphthalene degradation; Aminobenzoate degradation; Glyoxylate and dicarboxylate metabolism; Nitrotoluene degradation; Propanoate metabolism; Styrene degradation; Butanoate metabolism; C5-Branched dibasic acid metabolism; One carbon pool by folate; Methane metabolism; Carbon fixation by Calvin cycle; Other carbon fixation pathways; Thiamine metabolism; Riboflavin metabolism; Vitamin B6 metabolism; Nicotinate and nicotinamide metabolism; Pantothenate and CoA biosynthesis; Biotin metabolism; Lipoic acid metabolism; Folate biosynthesis; Atrazine degradation; Porphyrin metabolism; Terpenoid backbone biosynthesis; Limonene degradation; Carotenoid biosynthesis; Pinene, camphor and geraniol degradation; Sesquiterpenoid and triterpenoid biosynthesis; Nitrogen metabolism; Sulfur metabolism; Caprolactam degradation; Degradation of flavonoids; Steroid degradation; Biosynthesis of various antibiotics; Biosynthesis of various plant secondary metabolites; Biosynthesis of unsaturated fatty acids
